Results_151006_Aerobic_0.25_iMM904_NADcorrected_1127_FTHFLm_Rintala_Aerobic_g_m_n_c (tlawrence3/Tasmanian-Devil): genome-scale metabolic model of Saccharomyces cerevisiae S288C
File Results_151006_Aerobic_0.25_iMM904_NADcorrected_1127_FTHFLm_Rintala_Aerobic_g_m_n_c.mat in the GitHub repository tlawrence3/Tasmanian-Devil.
iMM904_NADcorrected_1127_FTHFLm_Rintala_Aerobic_g_m_n_c

The model has 643 reactions, 475 metabolites and 454 genes. Metabolites by compartment: cytosol 294, mitochondrion 108, extracellular space 48, endoplasmic reticulum 9, peroxisome 7, vacuole 6, nucleus 3.
The model file names no subsystems; reactions are grouped by the subsystem or pathway that their identifiers have in BiGG, VMH, KEGG or MetaCyc, so a group may be only a fragment of its pathway.

Subsystems (reactions, genes):
- Transport, Mitochondrial: 59, 8
- Exchange and demand reactions: 48, 0
- Transport, extracellular: 45, 32
- Nucleotide Salvage Pathway: 45, 19
- Cofactor and Prosthetic Group Biosynthesis: 32, 22
- Alternate Carbon Metabolism: 20, 35
- Purine and Pyrimidine Biosynthesis: 19, 21
- Reactions with no subsystem: 18, 25
- Tyrosine, Tryptophan, and Phenylalanine Metabolism: 18, 19
- Valine, leucine, and isoleucine metabolism: 17, 10
- Glycolysis / Gluconeogenesis: 16, 31
- Sterol Metabolism: 16, 15
- Pyruvate metabolism: 15, 22
- Citric Acid Cycle: 15, 23
- Complex Alcohol Metabolism: 13, 14
- Arginine and proline metabolism: 13, 14
- Folate Metabolism: 13, 12
- Pentose phosphate pathway: 12, 17
- Threonine and Lysine Metabolism: 11, 9
- Transport, Vacuolar: 10, 3
- Quinone Biosynthesis: 9, 9
- Methionine Metabolism: 9, 10
- Histidine metabolism: 9, 11
- Tryptophan metabolism: 8, 7
- Transport, Endoplasmic Reticular: 8, 0
- Glutamate metabolism: 8, 8
- Glycine and Serine Metabolism: 7, 11
- Glycine, serine and threonine metabolism: 7, 6
- Alanine and Aspartate Metabolism: 7, 9
- Sterol Biosynthesis: 7, 5
- Oxidative Phosphorylation: 6, 15
- Ubiquinone Biosynthesis: 5, 0
- Anaplerotic Reactions: 5, 5
- Cysteine Metabolism: 5, 7
- Fatty Acid Metabolism: 5, 5
- Transport, Peroxisomal: 5, 0
- Heme Biosynthesis: 4, 2
- Transport, Nuclear: 4, 0
- Transport: 4, 0
- Fatty acid elongation: 4, 4
- Cholesterol metabolism: 4, 5
- Methylglyoxal Metabolism: 4, 4
- Riboflavin metabolism: 3, 3
- Fructose and mannose metabolism: 3, 3
- Thiamine metabolism: 3, 1
- Aminosugars metabolism: 2, 2
- Nucleotides: 2, 2
- Glycine, serine, alanine, and threonine metabolism: 2, 2
- Butanoate metabolism: 2, 1
- Glycoprotein Metabolism: 2, 7
- Proline Metabolism: 2, 1
- Purine synthesis: 2, 2
- NAD Biosynthesis: 2, 3
- Inositol phosphate metabolism: 2, 1
- Phospholipid Metabolism: 2, 1
- Starch and sucrose metabolism: 1, 1
- Propanoate metabolism: 1, 0
- Transport of unknown mechanism: 1, 0
- Lysine metabolism: 1, 0
- Urea cycle/amino group metabolism: 1, 1
- IMP Biosynthesis: 1, 1
- Steroid biosynthesis: 1, 1
- Carnitine shuttle: 1, 2
- Fatty Acid Degradation: 1, 3
- Methane metabolism: 1, 3
- Glycerophospholipid metabolism: 1, 1
- Glycerolipid metabolism: 1, 1
- Galactose metabolism: 1, 2
- Cell Envelope Biosynthesis: 1, 3
- Terpenoid backbone biosynthesis: 1, 0
- GlycolysisGluconeogenesis: 1, 1
- Glutathione metabolism: 1, 5
- --: 1, 0
- Purine metabolism: 1, 1
- TCA cycle: 1, 2
- Aromatic Compounds Degradation, Phenylacetyl CoA Catabolom: 1, 4
- D-Alanine metabolism: 1, 0
- Methionine and cysteine metabolism: 1, 0
- Cofactor and Prosthetic Group Metabolism: 1, 3
- Tyrosine metabolism: 1, 1

Biomass reaction R_biomass_published: 1.1348 1 3 beta D Glucan [cytosol] + 0.4588 L_Alanine [cytosol] + 1.3076 AMP [cytosol] + 0.1607 L_Arginine [cytosol] + 0.1017 L_Asparagine [cytosol] + 0.2975 L_Aspartate [cytosol] + 1e-06 cAMP [cytosol] + 1e-06 Chitin monomer [cytosol] + 0.0471 CMP [cytosol] + 1e-06 Coenzyme_A [cytosol] + 0.0066 L_Cysteine [cytosol] + 0.0036 dTMP [cytosol] + 0.0007 Ergosterol [cytosol] + 1e-06 Flavin adenine dinucleotide oxidized [cytosol] + 0.1054 L_Glutamine [cytosol] + 0.3018 L_Glutamate [cytosol] + 0.2904 Glycine [cytosol] + 0.5185 Glycogen [cytosol] + 0.0484 GMP [cytosol] + 1e-06 Reduced_glutathione [cytosol] + 0.0663 L_Histidine [cytosol] + 0.1927 L_Isoleucine [cytosol] + 0.2964 L_Leucine [cytosol] + 0.2862 L_Lysine [cytosol] + 0.8079 Mannan [cytosol] + 0.0507 L_Methionine [cytosol] + 1e-06 Nicotinamide adenine dinucleotide [cytosol] + 0.1339 L_Phenylalanine [cytosol] + 1e-06 Protoheme [mitochondrion] + 0.1647 L_Proline [cytosol] + 1e-06 Ubiquinone_6 [mitochondrion] + 0.00099 Riboflavin [cytosol] + 0.1854 L_Serine [cytosol] + 1e-06 5 6 7 8 Tetrahydrofolate [cytosol] + 1e-06 Thiamin_triphosphate [cytosol] + 0.1914 L_Threonine [cytosol] + 0.0234 Trehalose [cytosol] + 0.0284 L_Tryptophan [cytosol] + 0.102 L_Tyrosine [cytosol] + 0.0599 UMP [cytosol] + 0.2646 L_Valine [cytosol] + 0.0015 zymosterol [cytosol] =>